One subsystem of E. coli iJR904 (bioasp/meneco-pp), a genome-scale metabolic model of an organism or community that the file does not name: 10 reactions.
The model file names no subsystems; reactions are grouped by the subsystem or pathway that their identifiers have in BiGG, VMH, KEGG or MetaCyc, so a group may be only a fragment of its pathway.

- 2-Oxoglutarate + CoA + NAD+ -> CO2 + Succinyl-CoA + NADH in the cytosol. 2-Oxogluterate dehydrogenase (EC 1.2.1.52, 1.2.4.2, 1.8.1.4), no gene assigned.
- ATP C10H12N5O13P3 + CoA + Succinate <-> ADP C10H12N5O10P2 + Succinyl-CoA + Phosphate in the cytosol. Succinyl-CoA synthetase (ADP-forming) (EC 6.2.1.5), no gene assigned.
- 2-Demethylmenaquinol 8 + Fumarate -> Succinate + 2-Demethylmenaquinone 8 in the cytosol. Fumarate reductase (EC 1.3.99.1), no gene assigned.
- Fumarate + H2O <-> mal-L in the cytosol. Fumarase (EC 4.2.1.2), no gene assigned.
- mal-L + NAD+ <-> H+ + Oxaloacetate + NADH in the cytosol. Malate dehydrogenase (EC 1.1.1.299, 1.1.1.37), no gene assigned.
- Acetyl-CoA + H2O + Oxaloacetate -> H+ + Citrate + CoA in the cytosol. Citrate synthase (EC 2.3.3.1, 2.3.3.16, 2.3.3.3), no gene assigned.
- Citrate <-> Isocitrate in the cytosol. Aconitate hydratase (EC 4.2.1.3), no gene assigned.
- Citrate -> Acetate + Oxaloacetate in the cytosol. Citrate lyase (EC 4.1.3.6), no gene assigned.
- mal-L + Ubiquinone-8 -> Ubiquinol-8 + Oxaloacetate in the cytosol. Malate dehydrogenase (ubiquinone 8 as acceptor), no gene assigned.
- mal-L + Menaquinone 8 -> Menaquinol 8 + Oxaloacetate in the cytosol. Malate dehydrogenase (menaquinone 8 as acceptor), no gene assigned.

Subsystem: Citric Acid Cycle